One subsystem of output_pathwaytools_ec042 (PaulineGHG/aucomana), a genome-scale metabolic model of an organism or community that the file does not name: 4 reactions and 4 genes.

- L-serine + a tetrahydrofolate ⇌ a 5,10-methylenetetrahydrofolate + glycine + H2O in the cytosol. serine hydroxymethyltransferase, encoded by EC042_2755.
- L-serine → H2O + 2-aminoprop-2-enoate in the cytosol. L-serine dehydratase 2 (L-serine deaminase 2), encoded by (EC042_1979) or (EC042_3404) or (EC042_2995).
- 2-aminoprop-2-enoate → 2-iminopropanoate in the cytosol. RXN-15124, no gene assigned.
- 2-iminopropanoate + H2O → pyruvate + ammonium in the cytosol. RXN-15127, no gene assigned.

Genes: EC042_2755, EC042_1979, EC042_3404, EC042_2995

Subsystem: glycine betaine degradation I